SRR9220588.asm1 (Gibbons-Lab/2021_microbiome_course_data): Glycolysis / Gluconeogenesis
Organism: an organism or community that the file does not name
32 reactions and 63 genes.
The model file names no subsystems; reactions are grouped by the subsystem or pathway that their identifiers have in BiGG, VMH, KEGG or MetaCyc, so a group may be only a fragment of its pathway.

- H2O + Salicin 6-phosphate ⇌ 2-(Hydroxymethyl)phenol + D-Glucose 6-phosphate in the cytosol. 6-phospho-beta-glucosidase (EC 3.2.1.86), encoded by k141_64_24. MetaNetX MNXR95104.
- D-Glucose 6-phosphate + H2O → D-Glucose + Phosphate in the cytosol. Glucose-6-phosphate phosphatase (EC 3.1.3.58, 3.1.3.9), encoded by k141_275_76 or k141_77_38 or k141_78_58. Rhea 16689, 16690; KEGG R00303; MetaNetX MNXR99912.
- Alpha D-glucose ⇌ D-Glucose in the cytosol. GalMr_2, no gene assigned.
- ATP + D-Glucose → ADP + D-Glucose 6-phosphate + H+ in the cytosol. Hexokinase (D-glucose:ATP) (EC 2.7.1.1, 2.7.1.2), encoded by k141_150_13 or k141_197_25 or k141_49_6. Rhea 17825, 17826; KEGG R00299; MetaNetX MNXR100612.
- D-Glucose 6-phosphate ⇌ D-Fructose 6-phosphate in the cytosol. Glucose-6-phosphate isomerase (EC 5.3.1.9), encoded by k141_213_2. MetaNetX MNXR102535.
- D-Fructose 6-phosphate ⇌ Dihydroxyacetone + Glyceraldehyde 3-phosphate in the cytosol. Fructose 6-phosphate aldolase (EC 4.1.2), encoded by k141_275_79 or k141_74_52. Rhea 28002, 28003; MetaNetX MNXR99075.
- D-Fructose 1,6-bisphosphate ⇌ Dihydroxyacetone phosphate + Glyceraldehyde 3-phosphate in the cytosol. Fructose-bisphosphate aldolase (EC 4.1.2.13), encoded by k141_145_13 or k141_206_3 or k141_222_3 or k141_222_4 or k141_274_7 or k141_52_81 or k141_92_41. Rhea 14729, 14730; KEGG R01068; MetaNetX MNXR99459.
- Dihydroxyacetone phosphate ⇌ Glyceraldehyde 3-phosphate in the cytosol. Triose-phosphate isomerase (EC 5.3.1.1), encoded by k141_206_4 or k141_74_21. Rhea 18585, 18586; KEGG R01015; MetaNetX MNXR104918.
- Glyceraldehyde 3-phosphate + Nicotinamide adenine dinucleotide + Phosphate ⇌ 3-Phospho-D-glyceroyl phosphate + H+ + Nicotinamide adenine dinucleotide - reduced in the cytosol. Glyceraldehyde-3-phosphate dehydrogenase (EC 1.2.1.12, 1.2.1.59), encoded by k141_206_5 or k141_52_87 or k141_5_10. Rhea 10300, 10301; KEGG R01061; MetaNetX MNXR100040.
- 3-Phospho-D-glyceroyl phosphate + H+ + Nicotinamide adenine dinucleotide phosphate - reduced → Glyceraldehyde 3-phosphate + Nicotinamide adenine dinucleotide phosphate + Phosphate in the cytosol. Glyceraldehyde-3-phosphate dehydrogenase (NAD(P)+) (phosphorylating) (EC 1.2.1.13, 1.2.1.59), encoded by k141_206_5 or k141_5_10. Rhea 10296, 10297; KEGG R01063; MetaNetX MNXR100041.
- Glyceraldehyde 3-phosphate + H2O + Nicotinamide adenine dinucleotide phosphate → 3-Phospho-D-glycerate + 2 H+ + Nicotinamide adenine dinucleotide phosphate - reduced in the cytosol. GD3P2, encoded by k141_263_43.
- 3-Phospho-D-glycerate + ATP ⇌ 3-Phospho-D-glyceroyl phosphate + ADP in the cytosol. Phosphoglycerate kinase (EC 2.7.2.3), encoded by k141_206_4. Rhea 14801, 14802; KEGG R01512; MetaNetX MNXR102538.
- D-Glycerate 2-phosphate ⇌ 3-Phospho-D-glycerate in the cytosol. Phosphoglycerate mutase (EC 5.4.2.1, 5.4.2.11, 5.4.2.12), encoded by k141_119_16 or k141_274_51 or k141_275_6. Rhea 15901, 15902; KEGG R01518; MetaNetX MNXR102547.
- Beta D glucose 6 phosphate ⇌ D-Fructose 6-phosphate in the cytosol. Glucose 6 phosphate isomerase (EC 5.3.1.9), encoded by k141_213_2. KEGG R03321; MetaNetX MNXR99910.
- ATP + D-Fructose 6-phosphate → ADP + D-Fructose 1,6-bisphosphate + H+ in the cytosol. Phosphofructokinase (EC 2.7.1.11), encoded by k141_52_31 or k141_74_18 or (k141_52_31 and k141_74_18). Rhea 16109, 16110; MetaNetX MNXR102507.
- D-Fructose 1,6-bisphosphate + H2O → D-Fructose 6-phosphate + Phosphate in the cytosol. Fructose-bisphosphatase (EC 3.1.3.11), encoded by k141_202_12 or k141_206_13 or k141_207_20 or k141_22_18 or k141_270_12 or k141_74_27. Rhea 11064, 11065; MetaNetX MNXR99465.
- Alpha-D-glucose 6 phosphate ⇌ D-Fructose 6-phosphate in the cytosol. Glucose-6-phosphateisomerase,glycosome, encoded by k141_213_2.
- Ethanol + Nicotinamide adenine dinucleotide phosphate ⇌ Acetaldehyde + H+ + Nicotinamide adenine dinucleotide phosphate - reduced in the cytosol. Alcohol dehydrogenase (ethanol, NADP) (EC 1.1.1.1, 1.1.1.184, 1.1.1.2, 1.1.1.21, 1.1.1.71), encoded by k141_122_24 or k141_219_23 or k141_266_10 or k141_270_24 or k141_271_5. KEGG R00746; MetaNetX MNXR95726.
- D-Glycerate 2-phosphate ⇌ H2O + Phosphoenolpyruvate in the cytosol. Enolase (EC 4.2.1.11), encoded by k141_262_97. Rhea 10164, 10165; KEGG R00658; MetaNetX MNXR97932.
- ADP + H+ + Phosphoenolpyruvate → ATP + Pyruvate in the cytosol. Pyruvate kinase (EC 2.7.1.40), encoded by k141_197_49 or k141_208_20 or k141_272_41. Rhea 18157, 18158; KEGG R00200; MetaNetX MNXR103371.
- L-Lactate + Nicotinamide adenine dinucleotide ⇌ H+ + Nicotinamide adenine dinucleotide - reduced + Pyruvate in the cytosol. L-lactate dehydrogenase (EC 1.1.1.27), encoded by k141_145_38 or k141_274_58. Rhea 23444, 23445; KEGG R00703; MetaNetX MNXR101040.
- Coenzyme A + Nicotinamide adenine dinucleotide + Pyruvate → Acetyl-CoA + CO2 + Nicotinamide adenine dinucleotide - reduced in the cytosol. Pyruvate dehydrogenase (EC 1.2.1.51, 1.2.4.1, 1.8.1.4, 2.3.1.12), encoded by k141_249_21 or (k141_204_3 and k141_249_22) or (k141_249_21 and k141_249_22) or (k141_249_23 and k141_35_28) or (k141_204_3 and k141_249_23 and k141_35_28) or (k141_249_21 and k141_249_22 and k141_249_23). Rhea 28042, 28043; KEGG R00209; MetaNetX MNXR102425.
- Coenzyme A + 2 Oxidized ferredoxin + Pyruvate → Acetyl-CoA + CO2 + 2 Reduced ferredoxin + H+ in the cytosol. Pyruvate-ferredoxin oxidoreductase (EC 1.2.7.1, 1.2.7.11), encoded by k141_230_7. KEGG R01196; MetaNetX MNXR103066.
- ATP + H2O + Pyruvate → AMP + 2 H+ + Phosphoenolpyruvate + Phosphate in the cytosol. Phosphoenolpyruvate synthase (EC 2.7.9.2), encoded by k141_52_11. Rhea 11364, 11365; KEGG R00199; MetaNetX MNXR103140.
- D-Glucose 1-phosphate + H2O → D-Glucose + Phosphate in the cytosol. Glucose-1-phosphatase (EC 3.1.3.10), encoded by k141_202_12 or k141_219_19 or k141_77_38. Rhea 19933, 19934; KEGG R00304; MetaNetX MNXR99844.
- D-Glucose 1-phosphate + H2O → D-Glucose + Phosphate in the periplasm. Glucose-1-phosphatase (EC 3.1.3.10), encoded by k141_197_132 or k141_237_34. Rhea 19933, 19934; KEGG R00304; MetaNetX MNXR99844.
- Dihydrolipolprotein H2S2X + Nicotinamide adenine dinucleotide → H+ + Lipoylprotein S2X + Nicotinamide adenine dinucleotide - reduced in the cytosol. Glycine-cleavage complex (EC 1.8.1.4), encoded by k141_204_3 or k141_249_21 or (k141_249_21 and k141_74_69) or (k141_249_21 and k141_64_22 and k141_64_23). KEGG R03815; MetaNetX MNXR100069.
- ATP + D-Glucose 1-phosphate + H+ → ADPglucose + Diphosphate in the cytosol. Glucose-1-phosphate adenylyltransferase (EC 2.7.7.27), encoded by k141_156_89 or k141_56_3. Rhea 12120, 12121; KEGG R00948; MetaNetX MNXR100243.
- ATP + Alpha D-glucose → ADP + Alpha-D-glucose 6 phosphate + H+ in the cytosol. Glucokinase/hexokinase (glc-A), encoded by k141_197_25.
- GTP + Oxaloacetate → CO2 + GDP + Phosphoenolpyruvate in the cytosol. Phosphoenolpyruvate carboxykinase (GTP) (EC 4.1.1.32), encoded by k141_156_60. Rhea 10388, 10389; KEGG R00431; MetaNetX MNXR102487.
- Glycogen C6H10O5 → Branching glycogen in the cytosol. 1,4-alpha-glucan branching enzyme (glycogen -> bglycogen) (EC 2.4.1.18), encoded by k141_156_91. MetaNetX MNXR100155.
- Branching glycogen → Glycogen C6H10O5 in the cytosol. Glycogen debranching enzyme (bglycogen -> glycogen) (EC 2.4.1.18), encoded by k141_156_90. MetaNetX MNXR100155.

Genes: k141_64_24, k141_122_24, k141_219_23, k141_266_10, k141_270_24, k141_271_5, k141_262_97, k141_275_79, k141_74_52, k141_145_13, k141_206_3, k141_222_3, k141_222_4, k141_274_7, k141_52_81, k141_92_41, k141_202_12, k141_206_13, k141_207_20, k141_22_18, k141_270_12, k141_74_27, k141_219_19, k141_77_38, k141_197_132, k141_237_34, k141_213_2, k141_275_76, k141_78_58, k141_206_5, k141_52_87, k141_5_10, k141_204_3, k141_249_21, k141_74_69, k141_64_22, k141_64_23, k141_263_43, k141_156_91, k141_156_90, k141_156_89, k141_56_3, k141_197_25, k141_150_13, k141_49_6, k141_145_38, k141_274_58, k141_249_22, k141_249_23, k141_35_28, k141_156_60, k141_52_31, k141_74_18, k141_206_4, k141_119_16, k141_274_51, k141_275_6, k141_230_7, k141_52_11, k141_197_49, k141_208_20, k141_272_41, k141_74_21